AGORA2 Lactobacillus paracasei subsp tolerans Lpl7: Citric acid cycle
Organism: Lactobacillus paracasei subsp tolerans Lpl7
7 reactions and 9 genes.
Reactions are grouped by the subsystem they have in other AGORA2 strains.

1. Citrate Lyase, EC 4.1.3.6
   Citrate → Acetate + Oxaloacetate  (cytoplasm)
   Genes: LPL7_RS04275 or LPL7_RS04280 or LPL7_RS04270
   Rhea 10763; KEGG R00362; MetaNetX MNXR96731

2. ITP oxaloacetate carboxy lyase adding ITP phosphoenolpyruvate forming, irreversible
   ITP(3-) + Oxaloacetate → Carbon dioxide + IDP(3-) + Phosphoenolpyruvate  (cytoplasm)
   Genes: LPL7_RS12435

3. phosphoenolpyruvate carboxykinase, EC 4.1.1.49
   ATP + Oxaloacetate → ADP + Carbon dioxide + Phosphoenolpyruvate  (cytoplasm)
   Genes: 1256230.3.2609_20.peg

4. fumarate reductase, EC 1.3.99.1
   2-Demethylmenaquinol 8 + Fumarate → 2-Demethylmenaquinone 8 + Succinate  (cytoplasm)
   Genes: LPL7_RS03305 and unknown genes
   MetaNetX MNXR69006

5. succinate dehydrogenase, EC 1.3.5.2
   Flavin adenine dinucleotide oxidized + Succinate ⇌ Flavin adenine dinucleotide reduced + Fumarate  (cytoplasm)
   Genes: LPL7_RS03305
   MetaNetX MNXR82874

6. Fumarase, EC 4.2.1.2
   Fumarate + Water ⇌ L-malate  (cytoplasm)
   Genes: 1256230.3.1043_36.peg
   Rhea 12463; KEGG R01082; MetaNetX MNXR99705

7. malic enzyme (NAD), EC 1.1.1.38
   L-malate + Nicotinamide adenine dinucleotide → Carbon dioxide + Nicotinamide adenine dinucleotide - reduced + Pyruvate  (cytoplasm)
   Genes: LPL7_RS07150 or WP_003569265.1
   MetaNetX MNXR3470

Genes: LPL7_RS04275, LPL7_RS04280, LPL7_RS04270, LPL7_RS03305, 1256230.3.1043_36.peg, LPL7_RS07150, WP_003569265.1, LPL7_RS12435, 1256230.3.2609_20.peg